A KEGG organism pathway
Organism: Dolichospermum sp. UKL201 (Prokaryotes > Bacteria > Cyanobacteriota > Dolichospermum)
Derived from the reference map by orthology, which does not show that the pathway is active here.
Only part of this genome's gene assignments is listed here.

## Reaction sequence 1 (genes listed for only part of it)
1. Acetyl-[acyl-carrier protein] + Malonyl-[acyl-carrier protein] => Acetoacetyl-[acp]. Acetyl-[acyl-carrier protein] + Malonyl-[acyl-carrier protein] <=> Acetoacetyl-[acp] + CO2 + Acyl-carrier protein (R04355, EC 2.3.1.179). Catalysed by 3-oxoacyl-[acyl-carrier-protein] synthase II: HEP80_15735.
2. Acetoacetyl-[acp] => (3R)-3-Hydroxybutanoyl-[acyl-carrier protein]. Reaction R04533.
3. (3R)-3-Hydroxybutanoyl-[acyl-carrier protein] => But-2-enoyl-[acyl-carrier protein]. (3R)-3-Hydroxybutanoyl-[acyl-carrier protein] <=> But-2-enoyl-[acyl-carrier protein] + H2O (R04428, EC 4.2.1.59). Catalysed by 3-hydroxyacyl-[acyl-carrier-protein] dehydratase: fabZ (HEP80_12105).
4. But-2-enoyl-[acyl-carrier protein] => Butyryl-[acp]. Butyryl-[acp] + NAD+ <=> But-2-enoyl-[acyl-carrier protein] + NADH + H+ (R04429, EC 1.3.1.9). Catalysed by enoyl-[acyl-carrier protein] reductase I: fabI (HEP80_12890). Alternatively: Butyryl-[acp] + NADP+ <=> But-2-enoyl-[acyl-carrier protein] + NADPH + H+ (R04430, EC 1.3.1.10). Catalysed by enoyl-[acyl-carrier protein] reductase I: fabI.
5. Butyryl-[acp] + Malonyl-[acyl-carrier protein] => 3-Oxohexanoyl-[acp]. Butyryl-[acp] + Malonyl-[acyl-carrier protein] <=> 3-Oxohexanoyl-[acp] + CO2 + Acyl-carrier protein (R04952, EC 2.3.1.179). Catalysed by 3-oxoacyl-[acyl-carrier-protein] synthase II: HEP80_15735.
6. 3-Oxohexanoyl-[acp] => (3R)-3-Hydroxyhexanoyl-[acyl-carrier protein]. Reaction R04953.
7. (3R)-3-Hydroxyhexanoyl-[acyl-carrier protein] => trans-Hex-2-enoyl-[acp]. (3R)-3-Hydroxyhexanoyl-[acyl-carrier protein] <=> trans-Hex-2-enoyl-[acp] + H2O (R04954, EC 4.2.1.59). Catalysed by 3-hydroxyacyl-[acyl-carrier-protein] dehydratase: fabZ.
8. trans-Hex-2-enoyl-[acp] => Hexanoyl-[acp]. Hexanoyl-[acp] + NAD+ <=> trans-Hex-2-enoyl-[acp] + NADH + H+ (R04955, EC 1.3.1.9). Catalysed by enoyl-[acyl-carrier protein] reductase I: fabI. Alternatively: Hexanoyl-[acp] + NADP+ <=> trans-Hex-2-enoyl-[acp] + NADPH + H+ (R04956, EC 1.3.1.10). Catalysed by enoyl-[acyl-carrier protein] reductase I: fabI.
9. Hexanoyl-[acp] + Malonyl-[acyl-carrier protein] => 3-Oxooctanoyl-[acp]. Hexanoyl-[acp] + Malonyl-[acyl-carrier protein] <=> 3-Oxooctanoyl-[acp] + CO2 + Acyl-carrier protein (R04957, EC 2.3.1.179). Catalysed by 3-oxoacyl-[acyl-carrier-protein] synthase II: HEP80_15735.
10. 3-Oxooctanoyl-[acp] => (3R)-3-Hydroxyoctanoyl-[acyl-carrier protein]. Reaction R04536.
11. (3R)-3-Hydroxyoctanoyl-[acyl-carrier protein] => trans-Oct-2-enoyl-[acp]. (3R)-3-Hydroxyoctanoyl-[acyl-carrier protein] <=> trans-Oct-2-enoyl-[acp] + H2O (R04537, EC 4.2.1.59). Catalysed by 3-hydroxyacyl-[acyl-carrier-protein] dehydratase: fabZ.
12. trans-Oct-2-enoyl-[acp] => Octanoyl-[acp]. Octanoyl-[acp] + NAD+ <=> trans-Oct-2-enoyl-[acp] + NADH + H+ (R04958, EC 1.3.1.9). Catalysed by enoyl-[acyl-carrier protein] reductase I: fabI. Alternatively: Octanoyl-[acp] + NADP+ <=> trans-Oct-2-enoyl-[acp] + NADPH + H+ (R04959, EC 1.3.1.10). Catalysed by enoyl-[acyl-carrier protein] reductase I: fabI.
13. Octanoyl-[acp] + Malonyl-[acyl-carrier protein] => 3-Oxodecanoyl-[acp]. Octanoyl-[acp] + Malonyl-[acyl-carrier protein] <=> 3-Oxodecanoyl-[acp] + CO2 + Acyl-carrier protein (R04960, EC 2.3.1.179). Catalysed by 3-oxoacyl-[acyl-carrier-protein] synthase II: HEP80_15735.
14. 3-Oxodecanoyl-[acp] => (3R)-3-Hydroxydecanoyl-[acyl-carrier protein]. Reaction R04534.
15. (3R)-3-Hydroxydecanoyl-[acyl-carrier protein] => trans-Dec-2-enoyl-[acp]. (3R)-3-Hydroxydecanoyl-[acyl-carrier protein] <=> trans-Dec-2-enoyl-[acp] + H2O (R04535, EC 4.2.1.59). Catalysed by 3-hydroxyacyl-[acyl-carrier-protein] dehydratase: fabZ.
16. trans-Dec-2-enoyl-[acp] => Decanoyl-[acp]. Decanoyl-[acp] + NAD+ <=> trans-Dec-2-enoyl-[acp] + NADH + H+ (R04961, EC 1.3.1.9). Catalysed by enoyl-[acyl-carrier protein] reductase I: fabI. Alternatively: Decanoyl-[acp] + NADP+ <=> trans-Dec-2-enoyl-[acp] + NADPH + H+ (R04962, EC 1.3.1.10). Catalysed by enoyl-[acyl-carrier protein] reductase I: fabI.
17. Decanoyl-[acp] + Malonyl-[acyl-carrier protein] => 3-Oxododecanoyl-[acp]. Decanoyl-[acp] + Malonyl-[acyl-carrier protein] <=> 3-Oxododecanoyl-[acp] + CO2 + Acyl-carrier protein (R04963, EC 2.3.1.179). Catalysed by 3-oxoacyl-[acyl-carrier-protein] synthase II: HEP80_15735.
18. 3-Oxododecanoyl-[acp] => (3R)-3-Hydroxydodecanoyl-[acyl-carrier protein]. Reaction R04964.
19. (3R)-3-Hydroxydodecanoyl-[acyl-carrier protein] => trans-Dodec-2-enoyl-[acp]. (3R)-3-Hydroxydodecanoyl-[acyl-carrier protein] <=> trans-Dodec-2-enoyl-[acp] + H2O (R04965, EC 4.2.1.59). Catalysed by 3-hydroxyacyl-[acyl-carrier-protein] dehydratase: fabZ.
20. trans-Dodec-2-enoyl-[acp] => Dodecanoyl-[acyl-carrier protein]. Dodecanoyl-[acyl-carrier protein] + NAD+ <=> trans-Dodec-2-enoyl-[acp] + NADH + H+ (R04724, EC 1.3.1.9). Catalysed by enoyl-[acyl-carrier protein] reductase I: fabI. Alternatively: Dodecanoyl-[acyl-carrier protein] + NADP+ <=> trans-Dodec-2-enoyl-[acp] + NADPH + H+ (R04725, EC 1.3.1.10). Catalysed by enoyl-[acyl-carrier protein] reductase I: fabI.
21. Dodecanoyl-[acyl-carrier protein] + Malonyl-[acyl-carrier protein] => 3-Oxotetradecanoyl-[acp]. Dodecanoyl-[acyl-carrier protein] + Malonyl-[acyl-carrier protein] <=> 3-Oxotetradecanoyl-[acp] + CO2 + Acyl-carrier protein (R04726, EC 2.3.1.179). Catalysed by 3-oxoacyl-[acyl-carrier-protein] synthase II: HEP80_15735.
22. 3-Oxotetradecanoyl-[acp] => (3R)-3-Hydroxytetradecanoyl-[acyl-carrier protein]. Reaction R04566.
23. (3R)-3-Hydroxytetradecanoyl-[acyl-carrier protein] => trans-Tetradec-2-enoyl-[acp]. (3R)-3-Hydroxytetradecanoyl-[acyl-carrier protein] <=> trans-Tetradec-2-enoyl-[acp] + H2O (R04568, EC 4.2.1.59). Catalysed by 3-hydroxyacyl-[acyl-carrier-protein] dehydratase: fabZ.
24. trans-Tetradec-2-enoyl-[acp] => Tetradecanoyl-[acp]. Tetradecanoyl-[acp] + NAD+ <=> trans-Tetradec-2-enoyl-[acp] + NADH + H+ (R04966, EC 1.3.1.9). Catalysed by enoyl-[acyl-carrier protein] reductase I: fabI. Alternatively: Tetradecanoyl-[acp] + NADP+ <=> trans-Tetradec-2-enoyl-[acp] + NADPH + H+ (R04967, EC 1.3.1.10). Catalysed by enoyl-[acyl-carrier protein] reductase I: fabI.
25. Tetradecanoyl-[acp] + Malonyl-[acyl-carrier protein] => 3-Oxohexadecanoyl-[acp]. Tetradecanoyl-[acp] + Malonyl-[acyl-carrier protein] <=> 3-Oxohexadecanoyl-[acp] + CO2 + Acyl-carrier protein (R04968, EC 2.3.1.179). Catalysed by 3-oxoacyl-[acyl-carrier-protein] synthase II: HEP80_15735.
26. 3-Oxohexadecanoyl-[acp] => (3R)-3-Hydroxypalmitoyl-[acyl-carrier protein]. Reaction R04543.
27. (3R)-3-Hydroxypalmitoyl-[acyl-carrier protein] => trans-Hexadec-2-enoyl-[acp]. (3R)-3-Hydroxypalmitoyl-[acyl-carrier protein] <=> trans-Hexadec-2-enoyl-[acp] + H2O (R04544, EC 4.2.1.59). Catalysed by 3-hydroxyacyl-[acyl-carrier-protein] dehydratase: fabZ.
28. trans-Hexadec-2-enoyl-[acp] => Hexadecanoyl-[acp]. Hexadecanoyl-[acp] + NAD+ <=> trans-Hexadec-2-enoyl-[acp] + NADH + H+ (R04969, EC 1.3.1.9). Catalysed by enoyl-[acyl-carrier protein] reductase I: fabI. Alternatively: Hexadecanoyl-[acp] + NADP+ <=> trans-Hexadec-2-enoyl-[acp] + NADPH + H+ (R04970, EC 1.3.1.10). Catalysed by enoyl-[acyl-carrier protein] reductase I: fabI.

## Further reactions
- Acetyl-CoA => Malonyl-CoA. ATP + Acetyl-CoA + HCO3- <=> ADP + Orthophosphate + Malonyl-CoA (R00742, EC 6.4.1.2). Catalysed by acetyl-CoA carboxylase, biotin carboxylase subunit: accC (HEP80_21050); acetyl-CoA carboxylase biotin carboxyl carrier protein: accB (HEP80_01825).
- Malonyl-CoA => Malonyl-[acyl-carrier protein]. Malonyl-CoA + Acyl-carrier protein <=> CoA + Malonyl-[acyl-carrier protein] (R01626, EC 2.3.1.39). Catalysed by [acyl-carrier-protein] S-malonyltransferase: fabD (HEP80_20825).
- Hexadecanoic acid => Palmitoyl-CoA. ATP + Hexadecanoic acid + CoA <=> AMP + Palmitoyl-CoA + Diphosphate (R01280, EC 6.2.1.3). Catalysed by long-chain-fatty-acid---CoA ligase: HEP80_11920.
- Hexadecanoyl-[acp] => 3-Oxostearoyl-[acp]. Hexadecanoyl-[acp] + Malonyl-[acyl-carrier protein] <=> 3-Oxostearoyl-[acp] + Acyl-carrier protein + CO2 (R07762, EC 2.3.1.179). Catalysed by 3-oxoacyl-[acyl-carrier-protein] synthase II: HEP80_15735.
- (3R)-3-Hydroxyoctadecanoyl-[acyl-carrier protein] => (2E)-Octadecenoyl-[acp]. (3R)-3-Hydroxyoctadecanoyl-[acyl-carrier protein] <=> (2E)-Octadecenoyl-[acp] + H2O (R07764, EC 2.3.1.-, 4.2.1.-). Catalysed by 3-hydroxyacyl-[acyl-carrier-protein] dehydratase: fabZ.
- (2E)-Octadecenoyl-[acp] => Octadecanoyl-[acyl-carrier protein]. (2E)-Octadecenoyl-[acp] + NADH + H+ <=> Octadecanoyl-[acyl-carrier protein] + NAD+ (R07765, EC 1.3.1.9). Catalysed by enoyl-[acyl-carrier protein] reductase I: fabI.

The pathway described above: Fatty acid metabolism - Dolichospermum sp. UKL201
KEGG pathway doz01212
Class: Pathway map

## Modules complete in this genome
- beta-Oxidation, acyl-CoA synthesis (M00086)
- Fatty acid biosynthesis, elongation (M00083)
